Cyanoamino acid metabolism in Sulfolobus tokodaii (strain DSM 16993 / JCM 10545 / NBRC 100140 / 7)
Subsystem of Path2Models BMID000000141386, a genome-scale metabolic model of Sulfolobus tokodaii (strain DSM 16993 / JCM 10545 / NBRC 100140 / 7). It holds 3 reactions and 3 genes.
The model assigns no subsystems; reactions are grouped by the KEGG pathway of their KEGG reaction, so a group may be only a fragment of its pathway. Arrows are two-way because the pipeline did not curate directions.

reaction | equation | compartment | EC | gene rule | PMID
MNXR2619_i: 5,10-Methylenetetrahydrofolate:glycine hydroxymethyltransferase | (6R)-5,10-methylenetetrahydrofolate + H2O + glycine <-> L-serine + (6S)-5,6,7,8-tetrahydrofolate | intracellular | 2.1.2.1 | glyA [ST1354] or gcvT [ST1206] | -
MNXR41383_i: (5-Glutamyl)-peptide:amino-acid 5-glutamyltransferase | H2O + gamma-Glutamyl-beta-cyanoalanine <-> H(+) + 3-cyano-L-alaninate + L-glutamate | intracellular | 2.3.2.2 | STK_RS12980 [ST2355] | -
MNXR59575_i: gamma-Glutamyl-beta-aminopropiononitrile amidohydrolase | H2O + gamma-glutamyl-beta-aminopropiononitrile <-> β-aminopropionitrile + L-glutamate | intracellular | 2.3.2.2 | STK_RS12980 [ST2355] | -

Genes: glyA, gcvT, STK_RS12980